allWorkspace (diCenzo-GC/Tn-Core): Pantothenate and CoA biosynthesis
Organism: an organism or community that the file does not name
10 reactions and 7 genes.
The model file names no subsystems; reactions are grouped by the subsystem or pathway that their identifiers have in BiGG, VMH, KEGG or MetaCyc, so a group may be only a fragment of its pathway.

1. ATP:pantothenate 4'-phosphotransferase (rxn12510_c0), EC 2.7.1.33
   ATP + PAN <-> ADP + 4-phosphopantothenate  (cytosol)
   Genes: smc02567
   Note: PROTEIN_ASSOCIATION:coaA;KEGG_RID:R03018;PROTEIN_CLASS:2.7.1.33

2. phosphopantothenate-cysteine ligase (rxn09177_c0), EC 6.3.2.5
   L-Cysteine + CTP + 4-phosphopantothenate -> PPi + CMP + (R)-4'-Phosphopantothenoyl-L-cysteine  (cytosol)
   Genes: smc01161
   Note: PROTEIN_ASSOCIATION:dfp;KEGG_RID:R04231;PROTEIN_CLASS:6.3.2.5

3. N-[(R)-4'-Phosphopantothenoyl]-L-cysteine carboxy-lyase (rxn02341_c0), EC 4.1.1.36
   H+ + (R)-4'-Phosphopantothenoyl-L-cysteine -> CO2 + Phosphopantetheine  (cytosol)
   Genes: smc01161 and smc01161
   Note: PROTEIN_ASSOCIATION:(dfp and dfp);KEGG_RID:R03269;PROTEIN_CLASS:4.1.1.36

4. ATP:pantetheine-4'-phosphate adenylyltransferase (rxn02175_c0), EC 2.7.7.3
   ATP + Phosphopantetheine <-> PPi + Dephospho-CoA  (cytosol)
   Genes: smc01209
   Note: PROTEIN_ASSOCIATION:coaD;KEGG_RID:R03035;PROTEIN_CLASS:2.7.7.3

5. ATP:dephospho-CoA 3'-phosphotransferase (rxn00100_c0), EC 2.7.1.24
   ATP + Dephospho-CoA -> ADP + CoA  (cytosol)
   Genes: smc02790
   Note: PROTEIN_ASSOCIATION:coaE;KEGG_RID:R00130;PROTEIN_CLASS:2.7.1.24

6. 4 Phosphopantothenate L cysteine ligase (rxn12512_c0), EC 6.3.2.5, 6.3.2.51
   ATP + L-Cysteine + 4-phosphopantothenate -> PPi + (R)-4'-Phosphopantothenoyl-L-cysteine + AMP  (cytosol)
   Genes: smc01161
   Note: PROTEIN_ASSOCIATION:dfp;KEGG_RID:R04230;PROTEIN_CLASS:6.3.2.5

7. 2,3-Dihydroxy-3-methylbutanoate:NADP+ oxidoreductase (isomerizing) (rxn02186_c0), EC 1.1.1.86
   H+ + NADPH + ALCTT <-> NADP + 2,3-Dihydroxy-isovalerate  (cytosol)
   Genes: smc04346
   Note: PROTEIN_ASSOCIATION:ilvC;KEGG_RID:R03051;PROTEIN_CLASS:1.1.1.86

8. 2,3-Dihydroxy-3-methylbutanoate hydro-lyase (rxn00898_c0), EC 4.2.1.9
   2,3-Dihydroxy-isovalerate -> H2O + 3-Methyl-2-oxobutanoate  (cytosol)
   Genes: smc04045
   Note: PROTEIN_ASSOCIATION:(ilvD3 or ilvD2);KEGG_RID:R01209;PROTEIN_CLASS:4.2.1.9

9. 5,10-Methylenetetrahydrofolate:3-methyl-2-oxobutanoate (rxn00912_c0), EC 2.1.2.11
   H2O + 3-Methyl-2-oxobutanoate + 5-10-Methylenetetrahydrofolate <-> Tetrahydrofolate + 2-Dehydropantoate  (cytosol)
   Genes: smc01881
   Note: PROTEIN_ASSOCIATION:(panB or smb20821);KEGG_RID:R01226;PROTEIN_CLASS:2.1.2.11

10. Pantoate NADP 2 oxidoreductase (rxn01790_c0), EC 1.1.1.169
   NADP + Pantoate <-> H+ + NADPH + 2-Dehydropantoate  (cytosol)
   Genes: smc04346
   Note: PROTEIN_ASSOCIATION:ilvC;KEGG_RID:R02472;PROTEIN_CLASS:1.1.1.169

Genes: smc02790, smc01161, smc04045, smc02567, smc04346, smc01881, smc01209